One subsystem of filtered-Reactions.tbl (DriesClose/Validation-PaRMMoSaHN), a genome-scale metabolic model of an organism or community that the file does not name: 8 reactions and 7 genes.

- Phosphoenolpyruvate + UDP-N-acetylglucosamine -> Phosphate + UDP-N-acetylglucosamine enolpyruvate in the cytosol. Phosphoenolpyruvate:UDP-N-acetyl-D-glucosamine 1-carboxyvinyl-transferase (EC 2.5.1.7), encoded by EABAIN_01780 or EABAIN_02595. KEGG R00660; MetaNetX MNXR105032.
- H+ + NADH + UDP-N-acetylglucosamine enolpyruvate -> NAD + UDP-MurNAc in the cytosol. UDP-N-acetylmuramate:NADP+ oxidoreductase (EC 1.3.1.98, 1.1.1.158), encoded by EABAIN_06195. MetaNetX MNXR108012.
- ATP + L-Alanine + UDP-MurNAc -> Phosphate + H+ + ADP + UDP-N-acetylmuramoyl-L-alanine in the cytosol. UDP-N-acetylmuramate:L-alanine ligase (ADP-forming) (EC 6.3.2.8), encoded by EABAIN_11320. MetaNetX MNXR105039.
- H+ + NADPH + UDP-N-acetylglucosamine enolpyruvate -> NADP + UDP-MurNAc in the cytosol. UDP-N-acetylmuramate:NADP+ oxidoreductase (EC 1.3.1.98, 1.1.1.158), encoded by EABAIN_06195. MetaNetX MNXR105041.
- ATP + 2 D-Alanine -> Phosphate + H+ + ADP + Ala-Ala in the cytosol. D-AlanineD-Alanine ligase (ADP-forming) (EC 6.3.2.4), encoded by EABAIN_01930. KEGG R01150; MetaNetX MNXR95678.
- ATP + Ala-Ala + UDP-N-acetylmuramoyl-L-alanyl-D-glutamyl-L-lysine -> Phosphate + H+ + ADP + UDP-N-acetylmuramoyl-L-alanyl-D-glutamyl-L-lysyl-D-alanyl-D-alanine in the cytosol. UDP-N-acetylmuramoyl-L-alanyl-D-glutamyl-L-lysine:alanyl-D-alanine ligase (ADP-forming) (EC 6.3.2.10), encoded by EABAIN_01935.
- ATP + Ala-Ala + UDP-N-acetylmuramoyl-L-alanyl-D-gamma-glutamyl-meso-2-6-diaminopimelate -> Phosphate + H+ + ADP + UDP-N-acetylmuramoyl-L-alanyl-D-glutamyl-6-carboxy-L-lysyl-D-alanyl- D-alanine in the cytosol. UDP-N-acetylmuramoyl-L-alanyl-D-glutamyl-meso-2,6-diaminoheptanedioate:D-alanyl-D-alanine ligase(ADP-forming) (EC 6.3.2.10), encoded by EABAIN_01935. KEGG R04617; MetaNetX MNXR109004.
- ATP + meso-2,6-Diaminopimelate + UDP-N-acetylmuramoyl-L-alanyl-D-glutamate -> Phosphate + H+ + ADP + UDP-N-acetylmuramoyl-L-alanyl-D-gamma-glutamyl-meso-2-6-diaminopimelate in the cytosol. UDP-N-acetylmuramoyl-L-alanyl-D-glutamate:(L)-meso-2,6-diaminoheptanedioate gamma-ligase (ADP-forming) (EC 6.3.2.13), encoded by EABAIN_09840. KEGG R02788; MetaNetX MNXR107722.

Subsystem: UDP-N-acetylmuramoyl-pentapeptide biosynthesis III (meso-diaminopimelate containing)